DNA replication - Buchnera aphidicola USDA (Myzus persicae)
KEGG pathway bapu03030
Organism: Buchnera aphidicola USDA (Myzus persicae) (Prokaryotes > Bacteria > Enterobacteria > Buchnera)
Genes are placed on KEGG's reference pathway by orthology. The organism may not use every step.
Class: Genetic Information Processing > Replication and repair

A complex network of interacting proteins and enzymes is required for DNA replication. Generally, DNA replication follows a multistep enzymatic pathway. At the DNA replication fork, a DNA helicase (DnaB or MCM complex) precedes the DNA synthetic machinery and unwinds the duplex parental DNA in cooperation with the SSB or RPA. On the leading strand, replication occurs continuously in a 5 to 3 direction, whereas on the lagging strand, DNA replication occurs discontinuously by synthesis and joining of short Okazaki fragments. In prokaryotes, the leading strand replication apparatus consists of a DNA polymerase (pol III core), a sliding clamp (beta), and a clamp loader (gamma delta complex). The DNA primase (DnaG) is needed to form RNA primers. Normally, during replication of the lagging-strand DNA template, an RNA primer is removed either by an RNase H or by the 5 to 3 exonuclease activity of DNA pol I, and the DNA ligase joins the Okazaki fragments. In eukaryotes, three DNA polymerases (alpha, delta, and epsilon) have been identified. DNA primase forms a permanent complex with DNA polymerase alpha. PCNA and RFC function as a clamp and a clamp loader. FEN 1 and RNase H1 remove the RNA from the Okazaki fragments and DNA ligase I joins the DNA.

Genes
* lig (BUMPUSDA_CDS00522): Lig [K01972; EC 6.5.1.2]
* dnab (BUMPUSDA_CDS00057): Dnab [K02314; EC 5.6.2.3]
* dnag (BUMPUSDA_CDS00533): Dnag [K02316; EC 2.7.7.101]
* dnae (BUMPUSDA_CDS00355): Dnae [K02337; EC 2.7.7.7]
* dnan (BUMPUSDA_CDS00574): Dnan [K02338; EC 2.7.7.7]
* hola (BUMPUSDA_CDS00154): Hola [K02340; EC 2.7.7.7]
* holb (BUMPUSDA_CDS00242): Holb [K02341; EC 2.7.7.7]
* dnaq (BUMPUSDA_CDS00347): Dnaq [K02342; EC 2.7.7.7]
* dnax (BUMPUSDA_CDS00118): Dnax [K02343; EC 2.7.7.7]
* ssb (BUMPUSDA_CDS00058): single-strand DNA-binding protein [K03111]
